One subsystem of Path2Models BMID000000140472, a genome-scale metabolic model of Staphylococcus aureus (strain USA300 / TCH1516): 1 reaction and 3 genes.
The model assigns no subsystems; reactions are grouped by the KEGG pathway of their KEGG reaction, so a group may be only a fragment of its pathway. Arrows are two-way because the pipeline did not curate directions.

- 2 H(+) + urea + H2O <-> CO(2) + 2 NH4(+) in the intracellular. Urea amidohydrolase (EC 3.5.1.5), encoded by USA300HOU_2269 or USA300HOU_2270 or USA300HOU_2271.

Subsystem: Atrazine degradation